A KEGG organism pathway
Organism: Paracoccus seriniphilus (Prokaryotes > Bacteria > Alphaproteobacteria > Paracoccus) (part 1 of 9)
Genes are placed on KEGG's reference pathway by orthology. The organism may not use every step.

[Reaction sequence 1]
1) Acetyl-[acyl-carrier protein] + Malonyl-[acyl-carrier protein] <=> Acetoacetyl-[acp]. Acetyl-[acyl-carrier protein] + Malonyl-[acyl-carrier protein] <=> Acetoacetyl-[acp] + CO2 + Acyl-carrier protein (R04355, EC 2.3.1.179, 2.3.1.41). Catalysed by 3-oxoacyl-[acyl-carrier-protein] synthase I: fabB (JHW44_05240); 3-oxoacyl-[acyl-carrier-protein] synthase II: fabF (JHW44_04810).
2) Acetoacetyl-[acp] <=> (3R)-3-Hydroxybutanoyl-[acyl-carrier protein]. (3R)-3-Hydroxybutanoyl-[acyl-carrier protein] + NADP+ <=> Acetoacetyl-[acp] + NADPH + H+ (R04533, EC 1.1.1.100). Catalysed by 3-oxoacyl-[acyl-carrier protein] reductase: fabG (JHW44_11960), JHW44_13445, JHW44_18700.
3) (3R)-3-Hydroxybutanoyl-[acyl-carrier protein] <=> But-2-enoyl-[acyl-carrier protein]. (3R)-3-Hydroxybutanoyl-[acyl-carrier protein] <=> But-2-enoyl-[acyl-carrier protein] + H2O (R04428, EC 4.2.1.59). Catalysed by 3-hydroxyacyl-[acyl-carrier protein] dehydratase / trans-2-decenoyl-[acyl-carrier protein] isomerase: fabA (JHW44_05245); 3-hydroxyacyl-[acyl-carrier-protein] dehydratase: fabZ (JHW44_07535).
4) But-2-enoyl-[acyl-carrier protein] <=> Butyryl-[acp]. Butyryl-[acp] + NAD+ <=> But-2-enoyl-[acyl-carrier protein] + NADH + H+ (R04429, EC 1.3.1.9). Catalysed by enoyl-[acyl-carrier protein] reductase I: JHW44_05235, fabI (JHW44_05655), fabI (JHW44_19795). Alternatively: Butyryl-[acp] + NADP+ <=> But-2-enoyl-[acyl-carrier protein] + NADPH + H+ (R04430, EC 1.3.1.10). Catalysed by enoyl-[acyl-carrier protein] reductase I: JHW44_05235, fabI.
5) Butyryl-[acp] + Malonyl-[acyl-carrier protein] <=> 3-Oxohexanoyl-[acp]. Butyryl-[acp] + Malonyl-[acyl-carrier protein] <=> 3-Oxohexanoyl-[acp] + CO2 + Acyl-carrier protein (R04952, EC 2.3.1.179, 2.3.1.41). Catalysed by 3-oxoacyl-[acyl-carrier-protein] synthase I: fabB; 3-oxoacyl-[acyl-carrier-protein] synthase II: fabF.
6) 3-Oxohexanoyl-[acp] <=> (3R)-3-Hydroxyhexanoyl-[acyl-carrier protein]. (3R)-3-Hydroxyhexanoyl-[acyl-carrier protein] + NADP+ <=> 3-Oxohexanoyl-[acp] + NADPH + H+ (R04953, EC 1.1.1.100). Catalysed by 3-oxoacyl-[acyl-carrier protein] reductase: fabG, JHW44_13445, JHW44_18700.
7) (3R)-3-Hydroxyhexanoyl-[acyl-carrier protein] <=> trans-Hex-2-enoyl-[acp]. (3R)-3-Hydroxyhexanoyl-[acyl-carrier protein] <=> trans-Hex-2-enoyl-[acp] + H2O (R04954, EC 4.2.1.59). Catalysed by 3-hydroxyacyl-[acyl-carrier protein] dehydratase / trans-2-decenoyl-[acyl-carrier protein] isomerase: fabA; 3-hydroxyacyl-[acyl-carrier-protein] dehydratase: fabZ.
8) trans-Hex-2-enoyl-[acp] <=> Hexanoyl-[acp]. Hexanoyl-[acp] + NAD+ <=> trans-Hex-2-enoyl-[acp] + NADH + H+ (R04955, EC 1.3.1.9). Catalysed by enoyl-[acyl-carrier protein] reductase I: JHW44_05235, fabI. Alternatively: Hexanoyl-[acp] + NADP+ <=> trans-Hex-2-enoyl-[acp] + NADPH + H+ (R04956, EC 1.3.1.10). Catalysed by enoyl-[acyl-carrier protein] reductase I: JHW44_05235, fabI.
9) Hexanoyl-[acp] + Malonyl-[acyl-carrier protein] <=> 3-Oxooctanoyl-[acp]. Hexanoyl-[acp] + Malonyl-[acyl-carrier protein] <=> 3-Oxooctanoyl-[acp] + CO2 + Acyl-carrier protein (R04957, EC 2.3.1.179, 2.3.1.41). Catalysed by 3-oxoacyl-[acyl-carrier-protein] synthase I: fabB; 3-oxoacyl-[acyl-carrier-protein] synthase II: fabF.
10) 3-Oxooctanoyl-[acp] <=> (3R)-3-Hydroxyoctanoyl-[acyl-carrier protein]. (3R)-3-Hydroxyoctanoyl-[acyl-carrier protein] + NADP+ <=> 3-Oxooctanoyl-[acp] + NADPH + H+ (R04536, EC 1.1.1.100). Catalysed by 3-oxoacyl-[acyl-carrier protein] reductase: fabG, JHW44_13445, JHW44_18700.
11) (3R)-3-Hydroxyoctanoyl-[acyl-carrier protein] <=> trans-Oct-2-enoyl-[acp]. (3R)-3-Hydroxyoctanoyl-[acyl-carrier protein] <=> trans-Oct-2-enoyl-[acp] + H2O (R04537, EC 4.2.1.59). Catalysed by 3-hydroxyacyl-[acyl-carrier protein] dehydratase / trans-2-decenoyl-[acyl-carrier protein] isomerase: fabA; 3-hydroxyacyl-[acyl-carrier-protein] dehydratase: fabZ.
12) trans-Oct-2-enoyl-[acp] <=> Octanoyl-[acp]. Octanoyl-[acp] + NAD+ <=> trans-Oct-2-enoyl-[acp] + NADH + H+ (R04958, EC 1.3.1.9). Catalysed by enoyl-[acyl-carrier protein] reductase I: JHW44_05235, fabI. Alternatively: Octanoyl-[acp] + NADP+ <=> trans-Oct-2-enoyl-[acp] + NADPH + H+ (R04959, EC 1.3.1.10). Catalysed by enoyl-[acyl-carrier protein] reductase I: JHW44_05235, fabI.
13) Octanoyl-[acp] + Malonyl-[acyl-carrier protein] <=> 3-Oxodecanoyl-[acp]. Octanoyl-[acp] + Malonyl-[acyl-carrier protein] <=> 3-Oxodecanoyl-[acp] + CO2 + Acyl-carrier protein (R04960, EC 2.3.1.179, 2.3.1.41). Catalysed by 3-oxoacyl-[acyl-carrier-protein] synthase I: fabB; 3-oxoacyl-[acyl-carrier-protein] synthase II: fabF.
14) 3-Oxodecanoyl-[acp] <=> (3R)-3-Hydroxydecanoyl-[acyl-carrier protein]. (3R)-3-Hydroxydecanoyl-[acyl-carrier protein] + NADP+ <=> 3-Oxodecanoyl-[acp] + NADPH (R04534, EC 1.1.1.100). Catalysed by 3-oxoacyl-[acyl-carrier protein] reductase: fabG, JHW44_13445, JHW44_18700.
15) (3R)-3-Hydroxydecanoyl-[acyl-carrier protein] <=> trans-Dec-2-enoyl-[acp]. (3R)-3-Hydroxydecanoyl-[acyl-carrier protein] <=> trans-Dec-2-enoyl-[acp] + H2O (R04535, EC 4.2.1.59). Catalysed by 3-hydroxyacyl-[acyl-carrier protein] dehydratase / trans-2-decenoyl-[acyl-carrier protein] isomerase: fabA; 3-hydroxyacyl-[acyl-carrier-protein] dehydratase: fabZ.
16) trans-Dec-2-enoyl-[acp] <=> Decanoyl-[acp]. Decanoyl-[acp] + NAD+ <=> trans-Dec-2-enoyl-[acp] + NADH + H+ (R04961, EC 1.3.1.9). Catalysed by enoyl-[acyl-carrier protein] reductase I: JHW44_05235, fabI. Alternatively: Decanoyl-[acp] + NADP+ <=> trans-Dec-2-enoyl-[acp] + NADPH + H+ (R04962, EC 1.3.1.10). Catalysed by enoyl-[acyl-carrier protein] reductase I: JHW44_05235, fabI.
17) Decanoyl-[acp] + Malonyl-[acyl-carrier protein] <=> 3-Oxododecanoyl-[acp]. Decanoyl-[acp] + Malonyl-[acyl-carrier protein] <=> 3-Oxododecanoyl-[acp] + CO2 + Acyl-carrier protein (R04963, EC 2.3.1.179, 2.3.1.41). Catalysed by 3-oxoacyl-[acyl-carrier-protein] synthase I: fabB; 3-oxoacyl-[acyl-carrier-protein] synthase II: fabF.
18) 3-Oxododecanoyl-[acp] <=> (3R)-3-Hydroxydodecanoyl-[acyl-carrier protein]. (3R)-3-Hydroxydodecanoyl-[acyl-carrier protein] + NADP+ <=> 3-Oxododecanoyl-[acp] + NADPH + H+ (R04964, EC 1.1.1.100). Catalysed by 3-oxoacyl-[acyl-carrier protein] reductase: fabG, JHW44_13445, JHW44_18700.
19) (3R)-3-Hydroxydodecanoyl-[acyl-carrier protein] <=> trans-Dodec-2-enoyl-[acp]. (3R)-3-Hydroxydodecanoyl-[acyl-carrier protein] <=> trans-Dodec-2-enoyl-[acp] + H2O (R04965, EC 4.2.1.59). Catalysed by 3-hydroxyacyl-[acyl-carrier protein] dehydratase / trans-2-decenoyl-[acyl-carrier protein] isomerase: fabA; 3-hydroxyacyl-[acyl-carrier-protein] dehydratase: fabZ.
20) trans-Dodec-2-enoyl-[acp] <=> Dodecanoyl-[acyl-carrier protein]. Dodecanoyl-[acyl-carrier protein] + NAD+ <=> trans-Dodec-2-enoyl-[acp] + NADH + H+ (R04724, EC 1.3.1.9). Catalysed by enoyl-[acyl-carrier protein] reductase I: JHW44_05235, fabI. Alternatively: Dodecanoyl-[acyl-carrier protein] + NADP+ <=> trans-Dodec-2-enoyl-[acp] + NADPH + H+ (R04725, EC 1.3.1.10). Catalysed by enoyl-[acyl-carrier protein] reductase I: JHW44_05235, fabI.
21) Dodecanoyl-[acyl-carrier protein] + Malonyl-[acyl-carrier protein] <=> 3-Oxotetradecanoyl-[acp]. Dodecanoyl-[acyl-carrier protein] + Malonyl-[acyl-carrier protein] <=> 3-Oxotetradecanoyl-[acp] + CO2 + Acyl-carrier protein (R04726, EC 2.3.1.179, 2.3.1.41). Catalysed by 3-oxoacyl-[acyl-carrier-protein] synthase I: fabB; 3-oxoacyl-[acyl-carrier-protein] synthase II: fabF.
22) 3-Oxotetradecanoyl-[acp] <=> (3R)-3-Hydroxytetradecanoyl-[acyl-carrier protein]. (3R)-3-Hydroxytetradecanoyl-[acyl-carrier protein] + NADP+ <=> 3-Oxotetradecanoyl-[acp] + NADPH + H+ (R04566, EC 1.1.1.100). Catalysed by 3-oxoacyl-[acyl-carrier protein] reductase: fabG, JHW44_13445, JHW44_18700.
23) (3R)-3-Hydroxytetradecanoyl-[acyl-carrier protein] <=> trans-Tetradec-2-enoyl-[acp]. (3R)-3-Hydroxytetradecanoyl-[acyl-carrier protein] <=> trans-Tetradec-2-enoyl-[acp] + H2O (R04568, EC 4.2.1.59). Catalysed by 3-hydroxyacyl-[acyl-carrier protein] dehydratase / trans-2-decenoyl-[acyl-carrier protein] isomerase: fabA; 3-hydroxyacyl-[acyl-carrier-protein] dehydratase: fabZ.
24) trans-Tetradec-2-enoyl-[acp] <=> Tetradecanoyl-[acp]. Tetradecanoyl-[acp] + NAD+ <=> trans-Tetradec-2-enoyl-[acp] + NADH + H+ (R04966, EC 1.3.1.9). Catalysed by enoyl-[acyl-carrier protein] reductase I: JHW44_05235, fabI. Alternatively: Tetradecanoyl-[acp] + NADP+ <=> trans-Tetradec-2-enoyl-[acp] + NADPH + H+ (R04967, EC 1.3.1.10). Catalysed by enoyl-[acyl-carrier protein] reductase I: JHW44_05235, fabI.
25) Tetradecanoyl-[acp] + Malonyl-[acyl-carrier protein] <=> 3-Oxohexadecanoyl-[acp]. Tetradecanoyl-[acp] + Malonyl-[acyl-carrier protein] <=> 3-Oxohexadecanoyl-[acp] + CO2 + Acyl-carrier protein (R04968, EC 2.3.1.179, 2.3.1.41). Catalysed by 3-oxoacyl-[acyl-carrier-protein] synthase I: fabB; 3-oxoacyl-[acyl-carrier-protein] synthase II: fabF.
26) 3-Oxohexadecanoyl-[acp] <=> (3R)-3-Hydroxypalmitoyl-[acyl-carrier protein]. (3R)-3-Hydroxypalmitoyl-[acyl-carrier protein] + NADP+ <=> 3-Oxohexadecanoyl-[acp] + NADPH + H+ (R04543, EC 1.1.1.100). Catalysed by 3-oxoacyl-[acyl-carrier protein] reductase: fabG, JHW44_13445, JHW44_18700.
27) (3R)-3-Hydroxypalmitoyl-[acyl-carrier protein] <=> trans-Hexadec-2-enoyl-[acp]. (3R)-3-Hydroxypalmitoyl-[acyl-carrier protein] <=> trans-Hexadec-2-enoyl-[acp] + H2O (R04544, EC 4.2.1.59). Catalysed by 3-hydroxyacyl-[acyl-carrier protein] dehydratase / trans-2-decenoyl-[acyl-carrier protein] isomerase: fabA; 3-hydroxyacyl-[acyl-carrier-protein] dehydratase: fabZ.
28) trans-Hexadec-2-enoyl-[acp] <=> Hexadecanoyl-[acp]. Hexadecanoyl-[acp] + NAD+ <=> trans-Hexadec-2-enoyl-[acp] + NADH + H+ (R04969, EC 1.3.1.9). Catalysed by enoyl-[acyl-carrier protein] reductase I: JHW44_05235, fabI. Alternatively: Hexadecanoyl-[acp] + NADP+ <=> trans-Hexadec-2-enoyl-[acp] + NADPH + H+ (R04970, EC 1.3.1.10). Catalysed by enoyl-[acyl-carrier protein] reductase I: JHW44_05235, fabI.

[Reaction sequence 2]
1) Palmitoyl-CoA <=> trans-Hexadec-2-enoyl-CoA. Palmitoyl-CoA + FAD <=> trans-Hexadec-2-enoyl-CoA + FADH2 (R01279, EC 1.3.8.7). Catalysed by acyl-CoA dehydrogenase: JHW44_07245, JHW44_12635, JHW44_13865.
2) trans-Hexadec-2-enoyl-CoA <=> (S)-3-Hydroxyhexadecanoyl-CoA. (S)-3-Hydroxyhexadecanoyl-CoA <=> trans-Hexadec-2-enoyl-CoA + H2O (R04738, EC 4.2.1.17). Catalysed by 3-hydroxyacyl-CoA dehydrogenase / enoyl-CoA hydratase / 3-hydroxybutyryl-CoA epimerase: JHW44_11245.
3) (S)-3-Hydroxyhexadecanoyl-CoA <=> 3-Oxopalmitoyl-CoA. (S)-3-Hydroxyhexadecanoyl-CoA + NAD+ <=> 3-Oxopalmitoyl-CoA + NADH + H+ (R04737, EC 1.1.1.35). Catalysed by 3-hydroxyacyl-CoA dehydrogenase / enoyl-CoA hydratase / 3-hydroxybutyryl-CoA epimerase: JHW44_11245; 3-hydroxyacyl-CoA dehydrogenase: JHW44_01960, JHW44_07275.
4) 3-Oxopalmitoyl-CoA <=> Tetradecanoyl-CoA + Acetyl-CoA. Tetradecanoyl-CoA + Acetyl-CoA <=> CoA + 3-Oxopalmitoyl-CoA (R03991, EC 2.3.1.16). Catalysed by acetyl-CoA acyltransferase: JHW44_01965.
5) Tetradecanoyl-CoA <=> trans-Tetradec-2-enoyl-CoA. Tetradecanoyl-CoA + FAD <=> trans-Tetradec-2-enoyl-CoA + FADH2 (R03990, EC 1.3.8.7). Catalysed by acyl-CoA dehydrogenase: JHW44_07245, JHW44_12635, JHW44_13865.
6) trans-Tetradec-2-enoyl-CoA <=> (S)-3-Hydroxytetradecanoyl-CoA. (S)-3-Hydroxytetradecanoyl-CoA <=> trans-Tetradec-2-enoyl-CoA + H2O (R04740, EC 4.2.1.17). Catalysed by 3-hydroxyacyl-CoA dehydrogenase / enoyl-CoA hydratase / 3-hydroxybutyryl-CoA epimerase: JHW44_11245.
7) (S)-3-Hydroxytetradecanoyl-CoA <=> 3-Oxotetradecanoyl-CoA. (S)-3-Hydroxytetradecanoyl-CoA + NAD+ <=> 3-Oxotetradecanoyl-CoA + NADH (R04739, EC 1.1.1.35). Catalysed by 3-hydroxyacyl-CoA dehydrogenase / enoyl-CoA hydratase / 3-hydroxybutyryl-CoA epimerase: JHW44_11245; 3-hydroxyacyl-CoA dehydrogenase: JHW44_01960, JHW44_07275.
8) 3-Oxotetradecanoyl-CoA <=> Lauroyl-CoA + Acetyl-CoA. Lauroyl-CoA + Acetyl-CoA <=> CoA + 3-Oxotetradecanoyl-CoA (R03858, EC 2.3.1.16). Catalysed by acetyl-CoA acyltransferase: JHW44_01965.
9) Lauroyl-CoA <=> 2-trans-Dodecenoyl-CoA. Lauroyl-CoA + FAD <=> 2-trans-Dodecenoyl-CoA + FADH2 (R03857, EC 1.3.8.7). Catalysed by acyl-CoA dehydrogenase: JHW44_07245, JHW44_12635, JHW44_13865.
10) 2-trans-Dodecenoyl-CoA <=> (S)-3-Hydroxydodecanoyl-CoA. (S)-3-Hydroxydodecanoyl-CoA <=> 2-trans-Dodecenoyl-CoA + H2O (R04170, EC 4.2.1.17). Catalysed by 3-hydroxyacyl-CoA dehydrogenase / enoyl-CoA hydratase / 3-hydroxybutyryl-CoA epimerase: JHW44_11245.
11) (S)-3-Hydroxydodecanoyl-CoA <=> 3-Oxododecanoyl-CoA. (S)-3-Hydroxydodecanoyl-CoA + NAD+ <=> 3-Oxododecanoyl-CoA + NADH + H+ (R04741, EC 1.1.1.35). Catalysed by 3-hydroxyacyl-CoA dehydrogenase / enoyl-CoA hydratase / 3-hydroxybutyryl-CoA epimerase: JHW44_11245; 3-hydroxyacyl-CoA dehydrogenase: JHW44_01960, JHW44_07275.
12) 3-Oxododecanoyl-CoA <=> Decanoyl-CoA + Acetyl-CoA. Decanoyl-CoA + Acetyl-CoA <=> CoA + 3-Oxododecanoyl-CoA (R04742, EC 2.3.1.16). Catalysed by acetyl-CoA acyltransferase: JHW44_01965.
13) Decanoyl-CoA <=> trans-Dec-2-enoyl-CoA. Decanoyl-CoA + FAD <=> trans-Dec-2-enoyl-CoA + FADH2 (R04754, EC 1.3.8.7). Catalysed by acyl-CoA dehydrogenase: JHW44_07245, JHW44_12635, JHW44_13865.
14) trans-Dec-2-enoyl-CoA <=> (S)-Hydroxydecanoyl-CoA. (S)-Hydroxydecanoyl-CoA <=> trans-Dec-2-enoyl-CoA + H2O (R04744, EC 4.2.1.17). Catalysed by 3-hydroxyacyl-CoA dehydrogenase / enoyl-CoA hydratase / 3-hydroxybutyryl-CoA epimerase: JHW44_11245.
15) (S)-Hydroxydecanoyl-CoA <=> 3-Oxodecanoyl-CoA. (S)-Hydroxydecanoyl-CoA + NAD+ <=> 3-Oxodecanoyl-CoA + NADH + H+ (R04743, EC 1.1.1.35). Catalysed by 3-hydroxyacyl-CoA dehydrogenase: JHW44_01960, JHW44_07275.
16) 3-Oxodecanoyl-CoA <=> Octanoyl-CoA + Acetyl-CoA. Octanoyl-CoA + Acetyl-CoA <=> CoA + 3-Oxodecanoyl-CoA (R03778, EC 2.3.1.16). Catalysed by acetyl-CoA acyltransferase: JHW44_01965.
17) Octanoyl-CoA <=> trans-Oct-2-enoyl-CoA. Octanoyl-CoA + FAD <=> trans-Oct-2-enoyl-CoA + FADH2 (R03777, EC 1.3.8.7). Catalysed by acyl-CoA dehydrogenase: JHW44_07245, JHW44_12635, JHW44_13865.
18) trans-Oct-2-enoyl-CoA <=> (S)-3-Hydroxyoctanoyl-CoA. (S)-3-Hydroxyoctanoyl-CoA <=> trans-Oct-2-enoyl-CoA + H2O (R04746, EC 4.2.1.17). Catalysed by 3-hydroxyacyl-CoA dehydrogenase / enoyl-CoA hydratase / 3-hydroxybutyryl-CoA epimerase: JHW44_11245.
19) (S)-3-Hydroxyoctanoyl-CoA <=> 3-Oxooctanoyl-CoA. (S)-3-Hydroxyoctanoyl-CoA + NAD+ <=> 3-Oxooctanoyl-CoA + NADH + H+ (R04745, EC 1.1.1.35). Catalysed by 3-hydroxyacyl-CoA dehydrogenase / enoyl-CoA hydratase / 3-hydroxybutyryl-CoA epimerase: JHW44_11245; 3-hydroxyacyl-CoA dehydrogenase: JHW44_01960, JHW44_07275.
20) 3-Oxooctanoyl-CoA <=> Hexanoyl-CoA + Acetyl-CoA. Hexanoyl-CoA + Acetyl-CoA <=> CoA + 3-Oxooctanoyl-CoA (R04747, EC 2.3.1.16). Catalysed by acetyl-CoA acyltransferase: JHW44_01965.
21) Hexanoyl-CoA <=> trans-Hex-2-enoyl-CoA. Hexanoyl-CoA + FAD <=> trans-Hex-2-enoyl-CoA + FADH2 (R04751, EC 1.3.8.1, 1.3.8.7). Catalysed by butyryl-CoA dehydrogenase: JHW44_17700; acyl-CoA dehydrogenase: JHW44_07245, JHW44_12635, JHW44_13865.
22) trans-Hex-2-enoyl-CoA <=> (S)-Hydroxyhexanoyl-CoA. (S)-Hydroxyhexanoyl-CoA <=> trans-Hex-2-enoyl-CoA + H2O (R04749, EC 4.2.1.17). Catalysed by 3-hydroxyacyl-CoA dehydrogenase / enoyl-CoA hydratase / 3-hydroxybutyryl-CoA epimerase: JHW44_11245.
23) (S)-Hydroxyhexanoyl-CoA <=> 3-Oxohexanoyl-CoA. (S)-Hydroxyhexanoyl-CoA + NAD+ <=> 3-Oxohexanoyl-CoA + NADH + H+ (R04748, EC 1.1.1.35). Catalysed by 3-hydroxyacyl-CoA dehydrogenase / enoyl-CoA hydratase / 3-hydroxybutyryl-CoA epimerase: JHW44_11245; 3-hydroxyacyl-CoA dehydrogenase: JHW44_01960, JHW44_07275.
24) 3-Oxohexanoyl-CoA <=> Butanoyl-CoA + Acetyl-CoA. Acetyl-CoA + Butanoyl-CoA <=> CoA + 3-Oxohexanoyl-CoA (R01177, EC 2.3.1.16, 2.3.1.9). Catalysed by acetyl-CoA C-acetyltransferase: JHW44_00115, JHW44_01965, JHW44_02450, JHW44_05045, JHW44_11240, JHW44_14180, JHW44_17695.
25) Butanoyl-CoA <=> Crotonoyl-CoA. Butanoyl-CoA + FAD <=> FADH2 + Crotonoyl-CoA (R01175, EC 1.3.8.1, 1.3.8.7). Catalysed by butyryl-CoA dehydrogenase: JHW44_17700; acyl-CoA dehydrogenase: JHW44_07245, JHW44_12635, JHW44_13865.
26) Crotonoyl-CoA <=> (S)-3-Hydroxybutanoyl-CoA. (S)-3-Hydroxybutanoyl-CoA <=> Crotonoyl-CoA + H2O (R03026, EC 4.2.1.150, 4.2.1.17). Catalysed by short-chain-enoyl-CoA hydratase: JHW44_13610; 3-hydroxyacyl-CoA dehydrogenase / enoyl-CoA hydratase / 3-hydroxybutyryl-CoA epimerase: JHW44_11245.
27) (S)-3-Hydroxybutanoyl-CoA <=> Acetoacetyl-CoA. (S)-3-Hydroxybutanoyl-CoA + NAD+ <=> Acetoacetyl-CoA + NADH + H+ (R01975, EC 1.1.1.35). Catalysed by 3-hydroxyacyl-CoA dehydrogenase / enoyl-CoA hydratase / 3-hydroxybutyryl-CoA epimerase: JHW44_11245; 3-hydroxyacyl-CoA dehydrogenase: JHW44_01960, JHW44_07275.
28) Acetoacetyl-CoA <=> Acetyl-CoA. 2 Acetyl-CoA <=> CoA + Acetoacetyl-CoA (R00238, EC 2.3.1.16, 2.3.1.9). Catalysed by acetyl-CoA C-acetyltransferase: JHW44_00115, JHW44_01965, JHW44_02450, JHW44_05045, JHW44_11240, JHW44_14180, JHW44_17695.

[Reaction sequence 3]
1) Acetyl-CoA <=> Acetoacetyl-CoA. Reaction R00238 (JHW44_00115, JHW44_01965, JHW44_02450, JHW44_05045, JHW44_11240, JHW44_14180, JHW44_17695), as in step 28 of reaction sequence 2.
2) Acetoacetyl-CoA <=> (R)-3-Hydroxybutanoyl-CoA. (R)-3-Hydroxybutanoyl-CoA + NADP+ <=> Acetoacetyl-CoA + NADPH + H+ (R01977, EC 1.1.1.36). Catalysed by acetoacetyl-CoA reductase: phbB (JHW44_02445).
3) (R)-3-Hydroxybutanoyl-CoA <=> Crotonoyl-CoA. (R)-3-Hydroxybutanoyl-CoA <=> Crotonoyl-CoA + H2O (R03027, EC 4.2.1.55). Catalysed by 3-hydroxybutyryl-CoA dehydratase: JHW44_08445.
4) Crotonoyl-CoA <=> (2S)-Ethylmalonyl-CoA. (2S)-Ethylmalonyl-CoA + NADP+ <=> Crotonoyl-CoA + CO2 + NADPH + H+ (R09291, EC 1.3.1.85). Catalysed by crotonyl-CoA carboxylase/reductase: ccrA (JHW44_03805).
5) (2S)-Ethylmalonyl-CoA <=> (2R)-Ethylmalonyl-CoA (R09979, EC 5.1.99.1). Catalysed by methylmalonyl-CoA/ethylmalonyl-CoA epimerase: mce (JHW44_04395).
6) (2R)-Ethylmalonyl-CoA <=> (2S)-Methylsuccinyl-CoA (R09292, EC 5.4.99.63). Catalysed by ethylmalonyl-CoA mutase: JHW44_03810.
7) (2S)-Methylsuccinyl-CoA <=> 2-Methylfumaryl-CoA. (2S)-Methylsuccinyl-CoA + Electron-transferring flavoprotein <=> 2-Methylfumaryl-CoA + Reduced electron-transferring flavoprotein (R09293, EC 1.3.8.12). Catalysed by (2S)-methylsuccinyl-CoA dehydrogenase: JHW44_02365.
8) 2-Methylfumaryl-CoA <=> L-erythro-3-Methylmalyl-CoA. L-erythro-3-Methylmalyl-CoA <=> 2-Methylfumaryl-CoA + H2O (R05076, EC 4.2.1.148). Catalysed by 2-methylfumaryl-CoA hydratase: JHW44_08025.
9) L-erythro-3-Methylmalyl-CoA <=> Propanoyl-CoA + Glyoxylate. Propanoyl-CoA + Glyoxylate <=> L-erythro-3-Methylmalyl-CoA (R00934, EC 4.1.3.24). Catalysed by malyl-CoA/(S)-citramalyl-CoA lyase: JHW44_10240.
10) Glyoxylate <=> L-Malyl-CoA. L-Malyl-CoA <=> Acetyl-CoA + Glyoxylate (R00473, EC 4.1.3.24). Catalysed by malyl-CoA/(S)-citramalyl-CoA lyase: JHW44_10240.
11) L-Malyl-CoA <=> (S)-Malate. L-Malyl-CoA + H2O <=> (S)-Malate + CoA (R10612, EC 3.1.2.30). Catalysed by (3S)-malyl-CoA thioesterase: JHW44_08040.
12) From the product of step 9: Propanoyl-CoA <=> (S)-Methylmalonyl-CoA. ATP + Propanoyl-CoA + HCO3- <=> ADP + Orthophosphate + (S)-Methylmalonyl-CoA (R01859, EC 6.4.1.3). Catalysed by propionyl-CoA carboxylase alpha subunit: JHW44_08550; propionyl-CoA carboxylase beta subunit: JHW44_08525.
13) (S)-Methylmalonyl-CoA <=> (R)-Methylmalonyl-CoA. (R)-Methylmalonyl-CoA <=> (S)-Methylmalonyl-CoA (R02765, EC 5.1.99.1). Catalysed by methylmalonyl-CoA/ethylmalonyl-CoA epimerase: mce.
14) (R)-Methylmalonyl-CoA <=> Succinyl-CoA (R00833, EC 5.4.99.2). Catalysed by methylmalonyl-CoA mutase: scpA (JHW44_08565).

[Reaction sequence 4]
1) Acetyl-CoA + Oxaloacetate <=> Citrate. Citrate + CoA <=> Acetyl-CoA + H2O + Oxaloacetate (R00351, EC 2.3.3.1). Catalysed by citrate synthase: gltA (JHW44_11860).
2) Citrate <=> Isocitrate. Citrate <=> cis-Aconitate + H2O (R01325, EC 4.2.1.3). Catalysed by aconitate hydratase: acnA (JHW44_10975); aconitate hydratase 2 / 2-methylisocitrate dehydratase: JHW44_19440. Then: Isocitrate <=> cis-Aconitate + H2O (R01900, EC 4.2.1.3). Catalysed by aconitate hydratase: acnA; aconitate hydratase 2 / 2-methylisocitrate dehydratase: JHW44_19440. Alternatively: Citrate <=> Isocitrate (R01324, EC 4.2.1.3). Catalysed by aconitate hydratase: acnA; aconitate hydratase 2 / 2-methylisocitrate dehydratase: JHW44_19440.
3) Isocitrate <=> 2-Oxoglutarate. Isocitrate + NADP+ <=> Oxalosuccinate + NADPH + H+ (R01899, EC 1.1.1.42). Catalysed by isocitrate dehydrogenase: JHW44_03430. Then: Oxalosuccinate <=> 2-Oxoglutarate + CO2 (R00268, EC 1.1.1.42). Catalysed by isocitrate dehydrogenase: JHW44_03430. Alternatively: Isocitrate + NADP+ <=> 2-Oxoglutarate + CO2 + NADPH + H+ (R00267, EC 1.1.1.42). Catalysed by isocitrate dehydrogenase: JHW44_03430.
4) 2-Oxoglutarate + Enzyme N6-(lipoyl)lysine => [Dihydrolipoyllysine-residue succinyltransferase] S-succinyldihydrolipoyllysine. 2-Oxoglutarate + Thiamin diphosphate <=> 3-Carboxy-1-hydroxypropyl-ThPP + CO2 (R00621, EC 1.2.4.2). Catalysed by 2-oxoglutarate dehydrogenase E1 component: JHW44_08070. Then: 3-Carboxy-1-hydroxypropyl-ThPP + Enzyme N6-(lipoyl)lysine <=> [Dihydrolipoyllysine-residue succinyltransferase] S-succinyldihydrolipoyllysine + Thiamin diphosphate (R03316, EC 1.2.4.2). Catalysed by 2-oxoglutarate dehydrogenase E1 component: JHW44_08070. Alternatively: 2-Oxoglutarate + Enzyme N6-(lipoyl)lysine <=> [Dihydrolipoyllysine-residue succinyltransferase] S-succinyldihydrolipoyllysine + CO2 (R01700, EC 1.2.4.2). Catalysed by 2-oxoglutarate dehydrogenase E1 component: JHW44_08070.
5) [Dihydrolipoyllysine-residue succinyltransferase] S-succinyldihydrolipoyllysine => Succinyl-CoA + Enzyme N6-(dihydrolipoyl)lysine. Succinyl-CoA + Enzyme N6-(dihydrolipoyl)lysine <=> CoA + [Dihydrolipoyllysine-residue succinyltransferase] S-succinyldihydrolipoyllysine (R02570, EC 2.3.1.61). Catalysed by 2-oxoglutarate dehydrogenase E2 component (dihydrolipoamide succinyltransferase): odhB (JHW44_08075).
6) Enzyme N6-(dihydrolipoyl)lysine <=> Enzyme N6-(lipoyl)lysine. Enzyme N6-(dihydrolipoyl)lysine + NAD+ <=> Enzyme N6-(lipoyl)lysine + NADH + H+ (R07618, EC 1.8.1.4). Catalysed by dihydrolipoyl dehydrogenase: lpdA (JHW44_06150), lpdA (JHW44_08090), lpdA (JHW44_14660).
7) Succinyl-CoA <=> Succinate. ATP + Succinate + CoA <=> ADP + Orthophosphate + Succinyl-CoA (R00405, EC 6.2.1.5). Catalysed by succinyl-CoA synthetase alpha subunit: sucD (JHW44_08060); succinyl-CoA synthetase beta subunit: sucC (JHW44_08055). Alternatively: Succinyl-CoA + Acetate <=> Acetyl-CoA + Succinate (R10343, EC 2.8.3.18). Catalysed by succinyl-CoA:acetate CoA-transferase: JHW44_15135.
8) Succinate <=> Fumarate. Quinone + Succinate <=> Hydroquinone + Fumarate (R02164, EC 1.3.5.1). Catalysed by succinate dehydrogenase flavoprotein subunit: JHW44_08010; succinate dehydrogenase iron-sulfur subunit: JHW44_07990; succinate dehydrogenase cytochrome b subunit: sdhC (JHW44_08020); succinate dehydrogenase membrane anchor subunit: JHW44_08015; succinate dehydrogenase flavoprotein subunit: JHW44_18345; succinate dehydrogenase iron-sulfur subunit: JHW44_18360; succinate dehydrogenase subunit C: JHW44_18355; succinate dehydrogenase subunit D: sdhC (JHW44_18350).
9) Fumarate <=> (S)-Malate. (S)-Malate <=> Fumarate + H2O (R01082, EC 4.2.1.2). Catalysed by fumarate hydratase, class II: fumC (JHW44_06185).
10) (S)-Malate <=> Oxaloacetate. (S)-Malate + NAD+ <=> Oxaloacetate + NADH + H+ (R00342, EC 1.1.1.37). Catalysed by malate dehydrogenase: mdh (JHW44_08050).

[Reaction sequence 5]
1) beta-D-Glucose 6-phosphate <=> D-Glucono-1,5-lactone 6-phosphate. beta-D-Glucose 6-phosphate + NADP+ <=> D-Glucono-1,5-lactone 6-phosphate + NADPH + H+ (R02736, EC 1.1.1.363, 1.1.1.49). Catalysed by glucose-6-phosphate 1-dehydrogenase: zwf (JHW44_09210). Alternatively: beta-D-Glucose 6-phosphate + NAD+ <=> D-Glucono-1,5-lactone 6-phosphate + NADH + H+ (R10907, EC 1.1.1.363). Catalysed by glucose-6-phosphate 1-dehydrogenase: zwf.
2) D-Glucono-1,5-lactone 6-phosphate <=> 6-Phospho-D-gluconate. D-Glucono-1,5-lactone 6-phosphate + H2O <=> 6-Phospho-D-gluconate (R02035, EC 3.1.1.31). Catalysed by 6-phosphogluconolactonase: pgl (JHW44_09205).
3) 6-Phospho-D-gluconate <=> D-Ribulose 5-phosphate. 6-Phospho-D-gluconate + NADP+ <=> D-Ribulose 5-phosphate + CO2 + NADPH + H+ (R01528, EC 1.1.1.44). Catalysed by 6-phosphogluconate dehydrogenase: gndA (JHW44_06550). Alternatively: 6-Phospho-D-gluconate + NAD+ <=> D-Ribulose 5-phosphate + CO2 + NADH + H+ (R10221, EC 1.1.1.343). Catalysed by 6-phosphogluconate dehydrogenase: gndA.
4) D-Ribulose 5-phosphate <=> D-Xylulose 5-phosphate (R01529, EC 5.1.3.1). Catalysed by ribulose-phosphate 3-epimerase: JHW44_13440.
5) From the product of step 3: D-Ribulose 5-phosphate <=> D-Ribose 5-phosphate. D-Ribose 5-phosphate <=> D-Ribulose 5-phosphate (R01056, EC 5.3.1.6). Catalysed by ribose 5-phosphate isomerase A: rpiA (JHW44_06245).
6) D-Ribose 5-phosphate + D-Xylulose 5-phosphate <=> Sedoheptulose 7-phosphate + D-Glyceraldehyde 3-phosphate. Sedoheptulose 7-phosphate + D-Glyceraldehyde 3-phosphate <=> D-Ribose 5-phosphate + D-Xylulose 5-phosphate (R01641, EC 2.2.1.1). Catalysed by transketolase: tkt (JHW44_09080), JHW44_20010, JHW44_20015.
7) Sedoheptulose 7-phosphate + D-Glyceraldehyde 3-phosphate <=> D-Erythrose 4-phosphate + D-Fructose 6-phosphate (R08575, EC 2.2.1.2). Catalysed by transaldolase: fsa (JHW44_02145).
8) D-Erythrose 4-phosphate + D-Xylulose 5-phosphate <=> D-Fructose 6-phosphate + D-Glyceraldehyde 3-phosphate. D-Fructose 6-phosphate + D-Glyceraldehyde 3-phosphate <=> D-Erythrose 4-phosphate + D-Xylulose 5-phosphate (R01067, EC 2.2.1.1). Catalysed by transketolase: tkt, JHW44_20010, JHW44_20015.
9) D-Fructose 6-phosphate <=> alpha-D-Glucose 6-phosphate. alpha-D-Glucose 6-phosphate <=> D-Fructose 6-phosphate (R13199, EC 5.3.1.9). Catalysed by glucose-6-phosphate isomerase: pgi (JHW44_09200).
10) alpha-D-Glucose 6-phosphate <=> beta-D-Glucose 6-phosphate (R02739, EC 5.3.1.9). Catalysed by glucose-6-phosphate isomerase: pgi.

[Reaction sequence 6]
1) Pyruvate <=> (S)-2-Acetolactate. (S)-2-Acetolactate + CO2 <=> 2 Pyruvate (R00226, EC 2.2.1.6). Catalysed by acetolactate synthase I/II/III large subunit: JHW44_04440, JHW44_15685; acetolactate synthase I/III small subunit: ilvN (JHW44_04435).
2) (S)-2-Acetolactate <=> 3-Hydroxy-3-methyl-2-oxobutanoic acid (R05071, EC 1.1.1.86). Catalysed by ketol-acid reductoisomerase: ilvC (JHW44_12135).
3) 3-Hydroxy-3-methyl-2-oxobutanoic acid => (R)-2,3-Dihydroxy-3-methylbutanoate. (R)-2,3-Dihydroxy-3-methylbutanoate + NADP+ <=> 3-Hydroxy-3-methyl-2-oxobutanoic acid + NADPH + H+ (R04440, EC 1.1.1.86). Catalysed by ketol-acid reductoisomerase: ilvC.
Alternative to steps 2-3: (S)-2-Acetolactate => (R)-2,3-Dihydroxy-3-methylbutanoate. (R)-2,3-Dihydroxy-3-methylbutanoate + NADP+ <=> (S)-2-Acetolactate + NADPH + H+ (R04439, EC 1.1.1.86). Catalysed by ketol-acid reductoisomerase: ilvC.
4) (R)-2,3-Dihydroxy-3-methylbutanoate <=> 3-Methyl-2-oxobutanoic acid. (R)-2,3-Dihydroxy-3-methylbutanoate <=> 3-Methyl-2-oxobutanoic acid + H2O (R04441, EC 4.2.1.9). Catalysed by dihydroxy-acid dehydratase: ilvD (JHW44_12150).
5) 3-Methyl-2-oxobutanoic acid <=> L-Valine. L-Valine + 2-Oxoglutarate <=> 3-Methyl-2-oxobutanoic acid + L-Glutamate (R01214, EC 2.6.1.42). Catalysed by branched-chain amino acid aminotransferase: JHW44_12715, JHW44_18835.
6) New starting compound: 2-Oxobutanoate <=> (S)-2-Aceto-2-hydroxybutanoate. Pyruvate + 2-Oxobutanoate <=> (S)-2-Aceto-2-hydroxybutanoate + CO2 (R08648, EC 2.2.1.6). Catalysed by acetolactate synthase I/II/III large subunit: JHW44_04440, JHW44_15685; acetolactate synthase I/III small subunit: ilvN.
7) (S)-2-Aceto-2-hydroxybutanoate <=> (R)-3-Hydroxy-3-methyl-2-oxopentanoate (R05069, EC 1.1.1.86). Catalysed by ketol-acid reductoisomerase: ilvC.
8) (R)-3-Hydroxy-3-methyl-2-oxopentanoate => (R)-2,3-Dihydroxy-3-methylpentanoate. (R)-2,3-Dihydroxy-3-methylpentanoate + NADP+ <=> (R)-3-Hydroxy-3-methyl-2-oxopentanoate + NADPH + H+ (R05068, EC 1.1.1.86). Catalysed by ketol-acid reductoisomerase: ilvC.
9) (R)-2,3-Dihydroxy-3-methylpentanoate <=> (S)-3-Methyl-2-oxopentanoic acid. (R)-2,3-Dihydroxy-3-methylpentanoate <=> (S)-3-Methyl-2-oxopentanoic acid + H2O (R05070, EC 4.2.1.9). Catalysed by dihydroxy-acid dehydratase: ilvD.
10) (S)-3-Methyl-2-oxopentanoic acid <=> L-Isoleucine. L-Isoleucine + 2-Oxoglutarate <=> (S)-3-Methyl-2-oxopentanoic acid + L-Glutamate (R02199, EC 2.6.1.42). Catalysed by branched-chain amino acid aminotransferase: JHW44_12715, JHW44_18835.

[Reaction sequence 7]
1) 5-Phospho-alpha-D-ribose 1-diphosphate + L-Glutamine <=> 5-Phosphoribosylamine. 5-Phosphoribosylamine + Diphosphate + L-Glutamate <=> L-Glutamine + 5-Phospho-alpha-D-ribose 1-diphosphate + H2O (R01072, EC 2.4.2.14). Catalysed by amidophosphoribosyltransferase: JHW44_05480.

The pathway described above: Metabolic pathways - Paracoccus seriniphilus
KEGG pathway psew01100
Class: Pathway map
